Transport, extracellular in Staphylococcus aureus M1248 (part 1 of 2)
Subsystem of AGORA2 Staphylococcus aureus M1248, a genome-scale metabolic model of Staphylococcus aureus M1248, version 2.01. It holds 190 reactions and 147 genes.

1. 2-Oxobutanoate transport via proton symport, reversible
   2-Oxobutanoate [extracellular space] + H+ [extracellular space] <=> 2-Oxobutanoate [cytosol] + H+ [cytosol]

2. Acetaldehyde Reversible Transport
   Acetaldehyde [extracellular space] <=> Acetaldehyde [cytosol]

3. N-Acetyl-D-glucosamine transport via PEP:Pyr PTS, EC 2.7.1.69
   N-acetyl-D-glucosamine [extracellular space] + Phosphoenolpyruvate [cytosol] => N-acetyl-D-glucosamine 6-phosphate(2-) [cytosol] + Pyruvate [cytosol]
   Genes: U7C_RS08865 and (U7C_RS05120 or U7C_RS12035) and (U7C_RS12035 or U7C_RS05120) and unknown gene

4. N-acetylneuraminic acid uptake via ABC transporter
   N-acetylneuraminate [extracellular space] + ATP [cytosol] + H2O [cytosol] => N-acetylneuraminate [cytosol] + ADP [cytosol] + H+ [cytosol] + phosphate [cytosol]

5. R acetoin diffusion
   (R)-Acetoin [extracellular space] <=> (R)-Acetoin [cytosol]

6. acetate transporter
   Acetate [extracellular space] <=> Acetate [cytosol]

7. Adenosine Transport Cnt3
   Adenosine [extracellular space] + H+ [extracellular space] <=> Adenosine [cytosol] + H+ [cytosol]
   Genes: U7C_RS06320

8. 2-oxoglutarate reversible transport via symport
   2-Oxoglutarate [extracellular space] + H+ [extracellular space] <=> 2-Oxoglutarate [cytosol] + H+ [cytosol]
   Genes: U7C_RS17120

9. L-alanyl-L-aspartate transport via ABC system
   L-alanyl-L-aspartate [extracellular space] + ATP [cytosol] + H2O [cytosol] => ADP [cytosol] + L-alanyl-L-aspartate [cytosol] + H+ [cytosol] + phosphate [cytosol]
   Genes: (U7C_RS08425 or U7C_RS08405) or (U7C_RS08395 or U7C_RS08435) or (U7C_RS08400 or U7C_RS08420) or U7C_RS16000 or (U7C_RS04980 or U7C_RS08410 or U7C_RS08415)

10. L-alanyl-L-glutamine transport via ABC system
   L-alanyl-L-glutamine [extracellular space] + ATP [cytosol] + H2O [cytosol] => ADP [cytosol] + L-alanyl-L-glutamine [cytosol] + H+ [cytosol] + phosphate [cytosol]
   Genes: (U7C_RS08425 or U7C_RS08405) or (U7C_RS08395 or U7C_RS08435) or (U7C_RS08400 or U7C_RS08420) or U7C_RS16000 or (U7C_RS04980 or U7C_RS08410 or U7C_RS08415)

11. L-alanyl-L-glutamate transport via ABC system
   L-alanyl-L-glutamate [extracellular space] + ATP [cytosol] + H2O [cytosol] => ADP [cytosol] + L-alanyl-L-glutamate [cytosol] + H+ [cytosol] + phosphate [cytosol]
   Genes: (U7C_RS08405 or U7C_RS08425) or (U7C_RS08395 or U7C_RS08435) or (U7C_RS08420 or U7C_RS08400) or U7C_RS16000 or (U7C_RS08415 or U7C_RS08410 or U7C_RS04980)

12. L-alanylglycine transport via ABC system
   L-alanylglycine [extracellular space] + ATP [cytosol] + H2O [cytosol] => ADP [cytosol] + L-alanylglycine [cytosol] + H+ [cytosol] + phosphate [cytosol]
   Genes: (U7C_RS08425 or U7C_RS08405) or (U7C_RS08395 or U7C_RS08435) or (U7C_RS08400 or U7C_RS08420) or U7C_RS16000 or (U7C_RS04980 or U7C_RS08410 or U7C_RS08415)

13. L-alanyl-L-histidine transport via ABC system
   L-alanyl-L-histidine [extracellular space] + ATP [cytosol] + H2O [cytosol] => ADP [cytosol] + L-alanyl-L-histidine [cytosol] + H+ [cytosol] + phosphate [cytosol]
   Genes: (U7C_RS08405 or U7C_RS08425) or (U7C_RS08435 or U7C_RS08395) or (U7C_RS08420 or U7C_RS08400) or U7C_RS16000 or (U7C_RS08410 or U7C_RS08415 or U7C_RS04980)

14. L-alanyl-L-leucine transport via ABC system
   L-alanyl-L-leucine [extracellular space] + ATP [cytosol] + H2O [cytosol] => ADP [cytosol] + L-alanyl-L-leucine [cytosol] + H+ [cytosol] + phosphate [cytosol]
   Genes: (U7C_RS08405 or U7C_RS08425) or (U7C_RS08435 or U7C_RS08395) or (U7C_RS08400 or U7C_RS08420) or U7C_RS16000 or (U7C_RS04980 or U7C_RS08410 or U7C_RS08415)

15. Transport of Alanine via Pat4
   L-alanine [extracellular space] <=> L-alanine [cytosol]
   Genes: 1158479.3.1577.peg or 1158479.3.2347.peg

16. L-alanyl-L-threonine transport via ABC system
   L-alanyl-L-threonine [extracellular space] + ATP [cytosol] + H2O [cytosol] => ADP [cytosol] + L-alanyl-L-threonine [cytosol] + H+ [cytosol] + phosphate [cytosol]
   Genes: (U7C_RS08425 or U7C_RS08405) or (U7C_RS08395 or U7C_RS08435) or (U7C_RS08400 or U7C_RS08420) or U7C_RS16000 or (U7C_RS08415 or U7C_RS08410 or U7C_RS04980)

17. L-alanine transport in via proton symport
   L-alanine [extracellular space] + H+ [extracellular space] => L-alanine [cytosol] + H+ [cytosol]
   Genes: U7C_RS10225

18. Alanine-Sodium Symporter
   L-alanine [extracellular space] + Sodium [extracellular space] => L-alanine [cytosol] + Sodium [cytosol]
   Genes: U7C_RS08520

19. arbutin transport via PEP:Pyr PTS
   Arbutin [extracellular space] + Phosphoenolpyruvate [cytosol] => Arbutin 6-phosphate [cytosol] + Pyruvate [cytosol]
   Genes: unknown genes and U7C_RS08865 and unknown gene

20. L-arabinose transport via ABC system, EC 3.6.3.17
   L-arabinose [extracellular space] + ATP [cytosol] + H2O [cytosol] => ADP [cytosol] + L-arabinose [cytosol] + H+ [cytosol] + phosphate [cytosol]
   Genes: U7C_RS04865

21. L-arginine transport via ABC system, EC 3.6.3.21
   L-arginine [extracellular space] + ATP [cytosol] + H2O [cytosol] => ADP [cytosol] + L-arginine [cytosol] + H+ [cytosol] + phosphate [cytosol]
   Genes: 1158479.3.1736_30.peg

22. Y+Lat2 Utilized Transport
   L-arginine [extracellular space] + Ornithine [cytosol] <=> L-arginine [cytosol] + Ornithine [extracellular space]
   Genes: 1158479.3.1041.peg or 1158479.3.19.peg or 1158479.3.2538.peg

23. arsenobetaine transport in via ABC system
   Arsenobetaine [extracellular space] + ATP [cytosol] + H2O [cytosol] => ADP [cytosol] + Arsenobetaine [cytosol] + H+ [cytosol] + phosphate [cytosol]
   Genes: unknown gene and U7C_RS07315 and unknown gene

24. arsenobetaine transport in via proton symport
   Arsenobetaine [extracellular space] + H+ [extracellular space] <=> Arsenobetaine [cytosol] + H+ [cytosol]
   Genes: U7C_RS14645 or U7C_RS10190

25. arsenite transport via diffusion
   arsenite [extracellular space] <=> arsenite [cytosol]
   Genes: U7C_RS12255

26. Arsenate transport via permease
   arsenate [extracellular space] <=> arsenate [cytosol]
   Genes: U7C_RS12255

27. L-aspartate reversible transport via proton symport
   L-aspartate [extracellular space] + H+ [extracellular space] <=> L-aspartate [cytosol] + H+ [cytosol]
   Genes: U7C_RS15590

28. Biotin transport via ABC system
   ATP [cytosol] + Biotin [extracellular space] + H2O [cytosol] => ADP [cytosol] + Biotin [cytosol] + H+ [cytosol] + phosphate [cytosol]

29. Benzamide transport via proton symport
   Benzamide [extracellular space] + H+ [extracellular space] <=> Benzamide [cytosol] + H+ [cytosol]

30. beta-glucuronidase reaction product export Benzoate
   benzoate [cytosol] => benzoate [extracellular space]

31. Calcium transport via proton antiport, irreversible
   calcium(2+) [extracellular space] + H+ [cytosol] => calcium(2+) [cytosol] + H+ [extracellular space]

32. cadmium transport out via ABC system, EC 3.6.3.3, 3.6.3.46
   ATP [cytosol] + Cadmium [cytosol] + H2O [cytosol] => ADP [cytosol] + Cadmium [extracellular space] + H+ [cytosol] + phosphate [cytosol]
   Genes: U7C_RS16440

33. L-cysteinylglycine transport via ABC system
   ATP [cytosol] + L-cysteinylglycine [extracellular space] + H2O [cytosol] => ADP [cytosol] + L-cysteinylglycine [cytosol] + H+ [cytosol] + phosphate [cytosol]
   Genes: (U7C_RS08405 or U7C_RS08425) or (U7C_RS08395 or U7C_RS08435) or (U7C_RS08420 or U7C_RS08400) or U7C_RS16000 or (U7C_RS08410 or U7C_RS08415 or U7C_RS04980)

34. choline transport via ABC system
   ATP [cytosol] + Choline [extracellular space] + H2O [cytosol] => ADP [cytosol] + Choline [cytosol] + H+ [cytosol] + phosphate [cytosol]
   Genes: (U7C_RS15900 and U7C_RS15905 and U7C_RS15910 and U7C_RS15895) or U7C_RS07320

35. choline transport via proton symport, reversible
   Choline [extracellular space] + H+ [extracellular space] <=> Choline [cytosol] + H+ [cytosol]
   Genes: U7C_RS16725

36. Choline ABC transport
   ATP [cytosol] + Choline sulfate [extracellular space] + H2O [cytosol] => ADP [cytosol] + Choline sulfate [cytosol] + H+ [cytosol] + phosphate [cytosol]
   Genes: U7C_RS15900 and U7C_RS15905 and U7C_RS15895 and U7C_RS15910

37. CO2 Transporter via Diffusion
   CO2 [extracellular space] <=> CO2 [cytosol]

38. cobalt transport in/out via permease (no H+)
   Co2+ [cytosol] <=> Co2+ [extracellular space]
   Genes: U7C_RS15410 or U7C_RS15560

39. L-carnitine transport via ABC system
   ATP [cytosol] + L-Carnitine [extracellular space] + H2O [cytosol] => ADP [cytosol] + L-Carnitine [cytosol] + H+ [cytosol] + phosphate [cytosol]
   Genes: U7C_RS15910 and U7C_RS15895 and U7C_RS15900 and U7C_RS15905

40. Crotono-betaine ABC transport
   ATP [cytosol] + crotonobetaine [extracellular space] + H2O [cytosol] => ADP [cytosol] + crotonobetaine [cytosol] + H+ [cytosol] + phosphate [cytosol]
   Genes: unknown genes and U7C_RS07315

41. L-cysteine transport via ABC system, EC 3.6.3.21
   ATP [cytosol] + L-cysteine [extracellular space] + H2O [cytosol] => ADP [cytosol] + L-cysteine [cytosol] + H+ [cytosol] + phosphate [cytosol]
   Genes: U7C_RS15740

42. cytidine transport in via proton symport
   Cytidine [extracellular space] + H+ [extracellular space] => Cytidine [cytosol] + H+ [cytosol]
   Genes: U7C_RS06320

43. Cytidine Transport in via Sodium Symport
   Cytidine [extracellular space] + Sodium [extracellular space] => Cytidine [cytosol] + Sodium [cytosol]
   Genes: U7C_RS05350

44. diacetyl transport out via proton antiport
   Diacetyl [cytosol] + H+ [extracellular space] => Diacetyl [extracellular space] + H+ [cytosol]

45. deoxyadenosine transport in via proton symport reversible
   2-deoxyadenosine [extracellular space] + H+ [extracellular space] <=> 2-deoxyadenosine [cytosol] + H+ [cytosol]
   Genes: U7C_RS06320 and unknown gene

46. D-Alanine Transport via Proton Symport
   D-alanine [extracellular space] + H+ [extracellular space] <=> D-alanine [cytosol] + H+ [cytosol]
   Genes: (U7C_RS11890 or U7C_RS15860) or U7C_RS10225 or (unknown gene and (U7C_RS11890 or U7C_RS15860))

47. deoxycytidine transport in via proton symport reversible
   Deoxycytidine [extracellular space] + H+ [extracellular space] <=> Deoxycytidine [cytosol] + H+ [cytosol]
   Genes: U7C_RS06320

48. Gemcitabine (2,2-difluorodeoxycytidine) Purine nucleoside ABC transporter
   ATP [cytosol] + Gemcitabine [extracellular space] + H2O [cytosol] => ADP [cytosol] + Gemcitabine [cytosol] + H+ [cytosol] + phosphate [cytosol]

49. 2,2-Difluorodeoxyuridine export
   2,2-Difluorodeoxyuridine [cytosol] => 2,2-Difluorodeoxyuridine [extracellular space]

50. deoxyguanosine transport in via proton symport
   Deoxyguanosine [extracellular space] + H+ [extracellular space] => Deoxyguanosine [cytosol] + H+ [cytosol]
   Genes: U7C_RS06320

51. deoxyinosine transport in via proton symport
   Deoxyinosine [extracellular space] + H+ [extracellular space] => Deoxyinosine [cytosol] + H+ [cytosol]
   Genes: U7C_RS06320

52. Deoxyribose transport via ABC system
   ATP [cytosol] + 2-deoxy-D-ribose [extracellular space] + H2O [cytosol] => ADP [cytosol] + 2-deoxy-D-ribose [cytosol] + H+ [cytosol] + phosphate [cytosol]
   Genes: unknown genes and U7C_RS05140 and unknown gene

53. d_Serine transport via proton symport
   H+ [extracellular space] + D-serine [extracellular space] <=> H+ [cytosol] + D-serine [cytosol]
   Genes: U7C_RS11890 or U7C_RS15860

54. deoxyuridine transport in via proton symport
   Deoxyuridine [extracellular space] + H+ [extracellular space] => Deoxyuridine [cytosol] + H+ [cytosol]
   Genes: U7C_RS06320

55. D-Lactate Transport via Proton Symport
   H+ [extracellular space] + D-lactate [extracellular space] <=> H+ [cytosol] + D-lactate [cytosol]

56. ethanol reversible transport via proton symport
   Ethanol [extracellular space] + H+ [extracellular space] <=> Ethanol [cytosol] + H+ [cytosol]

57. Fucose 1-phosphate transport via phosphate antiport
   L-Fucose 1-phosphate [extracellular space] + 2 phosphate [cytosol] <=> L-Fucose 1-phosphate [cytosol] + 2 phosphate [extracellular space]
   Genes: U7C_RS04905

58. iron (II) transport via ABC system
   ATP [cytosol] + Fe2+ [extracellular space] + H2O [cytosol] => ADP [cytosol] + Fe2+ [cytosol] + H+ [cytosol] + phosphate [cytosol]
   Genes: U7C_RS16570 or U7C_RS16405

59. iron (III) transport via ABC system, EC 3.6.3.30
   ATP [cytosol] + Fe3+ [extracellular space] + H2O [cytosol] => ADP [cytosol] + Fe3+ [cytosol] + H+ [cytosol] + phosphate [cytosol]

60. iron III transport
   Fe3+ [extracellular space] => Fe3+ [cytosol]
   Genes: U7C_RS05495 and U7C_RS05500

61. Ferrichrome transport via ABC module
   ATP [cytosol] + Ferrichrome [extracellular space] + H2O [cytosol] => ADP [cytosol] + Ferrichrome [cytosol] + H+ [cytosol] + phosphate [cytosol]
   Genes: (U7C_RS07385 and U7C_RS07380 and (U7C_RS07375 or U7C_RS07370)) or unknown genes and U7C_RS06950) or (U7C_RS14600 and U7C_RS14595) or (U7C_RS08640 or U7C_RS14605 or U7C_RS04380)

62. iron (III) dicitrate transport via ABC system
   ATP [cytosol] + 2 Citrate [extracellular space] + Fe3+ [extracellular space] + H2O [cytosol] => ADP [cytosol] + 2 Citrate [cytosol] + Fe3+ [cytosol] + H+ [cytosol] + phosphate [cytosol]
   Genes: U7C_RS06765

63. Folate Transport by ABCa11
   ATP [cytosol] + Folate [cytosol] + H2O [cytosol] => ADP [cytosol] + Folate [extracellular space] + H+ [cytosol] + phosphate [cytosol]
   Genes: 1158479.3.2131_27.peg

64. formate transport in via proton symport
   Formate [extracellular space] + H+ [extracellular space] <=> Formate [cytosol] + H+ [cytosol]
   Genes: U7C_RS15685 or U7C_RS05310

65. D-fructose transport via PEP:Pyr PTS
   D-Fructose [extracellular space] + Phosphoenolpyruvate [cytosol] => D-Fructose 1-phosphate [cytosol] + Pyruvate [cytosol]
   Genes: unknown gene and U7C_RS07210 and U7C_RS07210 and U7C_RS08865 and U7C_RS07210

66. Glucose-6-phosphate transport via phosphate antiport
   D-Glucose 6-phosphate [extracellular space] + 2 phosphate [cytosol] => D-Glucose 6-phosphate [cytosol] + 2 phosphate [extracellular space]
   Genes: U7C_RS04905

67. Galactitol transport via PEP:Pyr PTS
   galactitol [extracellular space] + Phosphoenolpyruvate [cytosol] => Galactitol 1-phosphate [cytosol] + Pyruvate [cytosol]
   Genes: U7C_RS08865 and U7C_RS05030 and U7C_RS05025 and U7C_RS05020 and unknown gene

68. D-galactose transport via ABC system, EC 3.6.3.17
   ATP [cytosol] + D-Galactose [extracellular space] + H2O [cytosol] => ADP [cytosol] + D-Galactose [cytosol] + H+ [cytosol] + phosphate [cytosol]

69. D-glucosamine transport via PEP:Pyr PTS
   D-Glucosamine [extracellular space] + Phosphoenolpyruvate [cytosol] => D-Glucosamine 6-phosphate [cytosol] + Pyruvate [cytosol]
   Genes: unknown gene and U7C_RS08865

70. gbbtn[c] ABC transport
   ATP [cytosol] + gamma-butyrobetaine [extracellular space] + H2O [cytosol] => ADP [cytosol] + gamma-butyrobetaine [cytosol] + H+ [cytosol] + phosphate [cytosol]
   Genes: unknown gene and U7C_RS07315 and unknown gene

71. D-gluconate transport via proton symport, reversible
   D-gluconate [extracellular space] + H+ [extracellular space] <=> D-gluconate [cytosol] + H+ [cytosol]
   Genes: U7C_RS16175

72. D-glucose transport via ABC system, EC 3.6.3.17
   ATP [cytosol] + D-glucose [extracellular space] + H2O [cytosol] => ADP [cytosol] + D-glucose [cytosol] + H+ [cytosol] + phosphate [cytosol]
   Genes: U7C_RS04865

73. D-glucose transport via PEP:Pyr PTS
   D-glucose [extracellular space] + Phosphoenolpyruvate [cytosol] => D-Glucose 6-phosphate [cytosol] + Pyruvate [cytosol]
   Genes: ((U7C_RS16345 or U7C_RS04745) and (U7C_RS16345 or U7C_RS04745) and (U7C_RS16345 or U7C_RS10545 or U7C_RS04745)) or (U7C_RS08865 and (U7C_RS10545 or U7C_RS04745 or U7C_RS16345) and (U7C_RS16345 or U7C_RS04745) and (U7C_RS04745 or U7C_RS16345) and unknown gene) or (U7C_RS05005 and U7C_RS05005)

74. L-glutamine transport via ABC system, EC 3.6.3.21
   ATP [cytosol] + L-glutamine [extracellular space] + H2O [cytosol] => ADP [cytosol] + L-glutamine [cytosol] + H+ [cytosol] + phosphate [cytosol]
   Genes: 1158479.3.1735_24.peg

75. L-glutamate transport via ABC system, EC 3.6.3.21
   ATP [cytosol] + L-glutamate [extracellular space] + H2O [cytosol] => ADP [cytosol] + L-glutamate [cytosol] + H+ [cytosol] + phosphate [cytosol]
   Genes: U7C_RS12705

76. L-glutamate transport via proton symport, reversible
   L-glutamate [extracellular space] + H+ [extracellular space] <=> L-glutamate [cytosol] + H+ [cytosol]
   Genes: U7C_RS15590

77. Glycyl-L-asparagine transport via ABC system
   ATP [cytosol] + Glycyl-L-asparagine [extracellular space] + H2O [cytosol] => ADP [cytosol] + Glycyl-L-asparagine [cytosol] + H+ [cytosol] + phosphate [cytosol]
   Genes: (U7C_RS08405 or U7C_RS08425) or (U7C_RS08395 or U7C_RS08435) or (U7C_RS08400 or U7C_RS08420) or U7C_RS16000 or (U7C_RS08415 or U7C_RS08410 or U7C_RS04980)

78. Glycyl-L-aspartate transport via ABC system
   ATP [cytosol] + Glycyl-L-aspartate [extracellular space] + H2O [cytosol] => ADP [cytosol] + Glycyl-L-aspartate [cytosol] + H+ [cytosol] + phosphate [cytosol]
   Genes: (U7C_RS08405 or U7C_RS08425) or (U7C_RS08435 or U7C_RS08395) or (U7C_RS08420 or U7C_RS08400) or U7C_RS16000 or (U7C_RS04980 or U7C_RS08410 or U7C_RS08415)

79. Glycine betaine transport via ABC system
   ATP [cytosol] + glycine betaine [extracellular space] + H2O [cytosol] => ADP [cytosol] + glycine betaine [cytosol] + H+ [cytosol] + phosphate [cytosol]
   Genes: unknown genes and U7C_RS07315) or U7C_RS07315

80. Glycine betaine transport via proton symport, reversible
   glycine betaine [extracellular space] + H+ [extracellular space] <=> glycine betaine [cytosol] + H+ [cytosol]
   Genes: U7C_RS10190 or U7C_RS14645

81. glycerol-3-phosphate transport in via proton symport irreversible
   Glycerol 3-phosphate [extracellular space] + H+ [extracellular space] => Glycerol 3-phosphate [cytosol] + H+ [cytosol]
   Genes: U7C_RS05465

82. Gly-Cys ABC transporter
   ATP [cytosol] + Gly-Cys [extracellular space] + H2O [cytosol] => ADP [cytosol] + Gly-Cys [cytosol] + H+ [cytosol] + phosphate [cytosol]
   Genes: (U7C_RS08425 or U7C_RS08405) or (U7C_RS08395 or U7C_RS08435) or (U7C_RS08420 or U7C_RS08400) or U7C_RS16000 or (U7C_RS08410 or U7C_RS08415 or U7C_RS04980)

83. Glycerol Transport via Channel
   Glycerol [cytosol] <=> Glycerol [extracellular space]
   Genes: U7C_RS09935

84. Glycyl-L-glutamine transport via ABC system
   ATP [cytosol] + Glycyl-L-glutamine [extracellular space] + H2O [cytosol] => ADP [cytosol] + Glycyl-L-glutamine [cytosol] + H+ [cytosol] + phosphate [cytosol]
   Genes: (U7C_RS08405 or U7C_RS08425) or (U7C_RS08395 or U7C_RS08435) or (U7C_RS08420 or U7C_RS08400) or U7C_RS16000 or (U7C_RS08415 or U7C_RS08410 or U7C_RS04980)

85. Glycyl-L-glutamate transport via ABC system
   ATP [cytosol] + Glycyl-L-glutamate [extracellular space] + H2O [cytosol] => ADP [cytosol] + Glycyl-L-glutamate [cytosol] + H+ [cytosol] + phosphate [cytosol]
   Genes: (U7C_RS08405 or U7C_RS08425) or (U7C_RS08395 or U7C_RS08435) or (U7C_RS08400 or U7C_RS08420) or U7C_RS16000 or (U7C_RS08415 or U7C_RS08410 or U7C_RS04980)

86. Transport of Glycylleucine by the Apical Pept1 Amino Acid Transporters
   Glycylleucine [extracellular space] + H+ [extracellular space] => Glycylleucine [cytosol] + H+ [cytosol]
   Genes: (U7C_RS08405 or U7C_RS08425) or (U7C_RS08395 or U7C_RS08435) or (U7C_RS08400 or U7C_RS08420) or U7C_RS16000 or (U7C_RS04980 or U7C_RS08410 or U7C_RS08415)

87. Glycyl-L-methionine transport via ABC system
   ATP [cytosol] + Glycyl-L-methionine [extracellular space] + H2O [cytosol] => ADP [cytosol] + Glycyl-L-methionine [cytosol] + H+ [cytosol] + phosphate [cytosol]
   Genes: (U7C_RS08425 or U7C_RS08405) or (U7C_RS08395 or U7C_RS08435) or (U7C_RS08400 or U7C_RS08420) or U7C_RS16000 or (U7C_RS04980 or U7C_RS08415 or U7C_RS08410)

88. Glycyl-L-phenylalanine transport via ABC system
   ATP [cytosol] + Glycylphenylalanine [extracellular space] + H2O [cytosol] => ADP [cytosol] + Glycylphenylalanine [cytosol] + H+ [cytosol] + phosphate [cytosol]
   Genes: (U7C_RS08425 or U7C_RS08405) or (U7C_RS08435 or U7C_RS08395) or (U7C_RS08420 or U7C_RS08400) or U7C_RS16000 or (U7C_RS08415 or U7C_RS08410 or U7C_RS04980)